Organism: Bos taurus
Category: Metabolite Pathway / Metabolic
Propagated by homology from SMP0034671

Summary
A triglyceride (TG, triacylglycerol, TAG, or triacylglyceride) is an ester derived from glycerol and three fatty acids. Triglycerides are the main constituents of body fat in humans and other animals, as well as vegetable fat. They are also present in the blood to enable the bidirectional transference of adipose fat and blood glucose from the liver, and are a major component of human skin oils. (Wikipedia) De novo biosynthesis of triglycerides is also known as the phosphatidic acid pathway, and it is mainly associated with the liver and adipose tissue. All membrane-localized enzymes are coloured dark green in the image. First, dihydroxyacetone phosphate (or glycerone phosphate) from glycolysis is used by the cytosolic enzyme glycerol-3-phosphate dehydrogenase [NAD(+)] to synthesize sn-glycerol 3-phosphate. Second, the mitochondrial outer membrane enzyme glycerol-3-phosphate acyltransferase esterifies an acyl-group to the sn-1 position of sn-glycerol 3-phosphate to form 1-acyl-sn-glycerol 3-phosphate (lysophosphatidic acid or LPA). The next three steps are localized to the endoplasmic reticulum membrane. The enzyme 1-acyl-sn-glycerol-3-phosphate acyltransferase converts LPA into phosphatidic acid (1,2-diacyl-sn-glycerol 3-phosphate) by esterifying an acyl-group to the sn-2 position of the glycerol backbone. Next, magnesium-dependent phosphatidate phosphatase catalyzes the conversion of phosphatidic acid into diacylglycerol. Last, the enzyme diacylglycerol O-acyltransferase synthesizes triacylglycerol from diacylglycerol and a fatty acyl-CoA.

Reactions among these elements
1. Dihydroxyacetone phosphate + NADH => Glycerol 3-phosphate + NAD; catalysed by Glycerol-3-phosphate dehydrogenase [NAD(+)], cytoplasmic (GPD1)
2. Eicosadienoyl-CoA + Glycerol 3-phosphate => Coenzyme A + LysoPA(20:2(11Z,14Z)/0:0); catalysed by Glycerol-3-phosphate acyltransferase (GNPAT)
3. LysoPA(20:2(11Z,14Z)/0:0) + Gondoyl-CoA => Coenzyme A + PA(20:2(11Z,14Z)/20:1(11Z)); catalysed by 1-Acyl-sn-glycerol-3-phosphate acyltransferase
4. PA(20:2(11Z,14Z)/20:1(11Z)) + Water => DG(20:2(11Z,14Z)/20:1(11Z)/0:0) + Phosphate; catalysed by Phosphatidate phosphatase
5. DG(20:2(11Z,14Z)/20:1(11Z)/0:0) + Docosadienoyl-CoA => TG(20:2(11Z,14Z)/20:1(11Z)/22:2(13Z,16Z)) + Coenzyme A; catalysed by Diacylglycerol O-acyltransferase

Proteins
Glycerol-3-phosphate dehydrogenase [NAD(+)], cytoplasmic (GPD1, Q5EA88)

Metabolites
Coenzyme A; DG(20:2(11Z,14Z)/20:1(11Z)/0:0); Dihydroxyacetone phosphate; Docosadienoyl-CoA; Eicosadienoyl-CoA; Glycerol 3-phosphate; Gondoyl-CoA; Hydrogen Ion; LysoPA(20:2(11Z,14Z)/0:0); NAD; NADH; PA(20:2(11Z,14Z)/20:1(11Z)); Phosphate; TG(20:2(11Z,14Z)/20:1(11Z)/22:2(13Z,16Z)); Water

References
PMID 16305752, PMID 16276094, PMID 11860120, PMID 19393038, PMID 11827942, PMID 12077321

Pathway: De Novo Triacylglycerol Biosynthesis TG(20:2(11Z,14Z)/20:1(11Z)/22:2(13Z,16Z)) (SMP0160321, PW161990)